AGORA2 Staphylococcus aureus HI049: Alanine and aspartate metabolism
Organism: Staphylococcus aureus HI049
8 reactions and 8 genes.

1. L-alanine dehydrogenase, EC 1.4.1.1
   L-alanine + Water + Nicotinamide adenine dinucleotide → proton + Nicotinamide adenine dinucleotide - reduced + Ammonium + Pyruvate  (cytosol)
   Genes: 1156994.3.874.peg or 1156994.3.1202.peg

2. Alanine Racemase, EC 5.1.1.1
   L-alanine ⇌ D-alanine  (cytosol)
   Genes: 1156994.3.1547.peg
   Rhea 20252; KEGG R00401; MetaNetX MNXR95693

3. D-alanine--D-alanine ligase (EC 6.3.2.4)
   2 D-alanine + ATP → ADP + D-Alanyl-D-alanine + proton + hydrogenphosphate  (cytosol)
   MetaNetX MNXR614

4. Argininosuccinate Lyase, EC 4.3.2.1
   N(omega)-(L-Arginino)succinate ⇌ L-arginine + Fumarate  (cytosol)
   Genes: 1156994.3.1402_25.peg or 1156994.3.389_26.peg
   Rhea 24023; KEGG R01086; MetaNetX MNXR95948

5. Argininosuccinate Synthase, EC 6.3.4.5
   L-aspartate + ATP + L-citrulline → AMP + N(omega)-(L-Arginino)succinate + proton + Diphosphate  (cytosol)
   Genes: 1156994.3.390_23.peg
   Rhea 10935; KEGG R01954; MetaNetX MNXR95949

6. Asparagine Synthase (Glutamine-Hydrolysing), EC 6.3.5.4
   L-aspartate + ATP + L-glutamine + Water → AMP + L-asparagine + L-glutamate + proton + Diphosphate  (cytosol)
   Rhea 12231; KEGG R00578; MetaNetX MNXR96059

7. L-Asparagine Amidohydrolase / Cyanoamino Acid Metabolism / Nitrogen Metabolism Ec:3.5.1.1 Ec:3.5.1.38
   L-asparagine + Water → L-aspartate + Ammonium  (cytosol)
   Genes: 1156994.3.913_15.peg
   MetaNetX MNXR81754

8. Aspartate Transaminase, EC 2.6.1.1
   2-Oxoglutarate + L-aspartate ⇌ L-glutamate + Oxaloacetate  (cytosol)
   Genes: 1156994.3.1431.peg
   Rhea 21827; KEGG R00355; MetaNetX MNXR96079